Path2Models BMID000000142175: Pyruvate metabolism
Organism: Echinicola vietnamensis (strain DSM 17526 / LMG 23754 / KMM 6221)
30 reactions and 33 genes.
The model assigns no subsystems; reactions are grouped by the KEGG pathway of their KEGG reaction, so a group may be only a fragment of its pathway. Arrows are two-way because the pipeline did not curate directions.

1. Acetyl-CoA:acetyl-CoA C-acetyltransferase (MNXR341_i), EC 2.3.1.16, 2.3.1.9
   CoA + acetoacetyl-CoA(4-) <-> 2 acetyl-CoA(4-)  (intracellular)
   Genes: Echvi_3705

2. acetyl-CoA:enzyme N6-(dihydrolipoyl)lysine S-acetyltransferase (MNXR15075_i), EC 2.3.1.12
   dihydrolipoylprotein + acetyl-CoA(4-) <-> CoA + [Dihydrolipoyllysine-residue acetyltransferase] S-acetyldihydrolipoyllysine  (intracellular)
   Genes: Echvi_3886 or Echvi_0770 or Echvi_1221 or Echvi_3823 or Echvi_4609

3. R03270 (MNXR59470_i), EC 1.2.4.1
   H(+) + [Dihydrolipoyllysine-residue acetyltransferase] S-acetyldihydrolipoyllysine + Thiamine diphosphate <-> 2-Hydroxyethyl-ThPP + Enzyme N6-(lipoyl)lysine  (intracellular)
   Genes: Echvi_1221 or Echvi_3823 or Echvi_0770 or Echvi_3886 or Echvi_4609

4. pyruvate:thiamin diphosphate acetaldehydetransferase (decarboxylating) (MNXR59103_i), EC 1.2.4.1, 2.2.1.6, 4.1.1.1
   H(+) + H(+) + pyruvate + Thiamine diphosphate <-> CO(2) + 2-Hydroxyethyl-ThPP  (intracellular)
   Genes: Echvi_1221 or Echvi_3823 or Echvi_2056 or Echvi_2057 or Echvi_0770 or Echvi_3886 or Echvi_4609

5. ATP:oxaloacetate carboxy-lyase (transphosphorylating;phosphoenolpyruvate-forming) (MNXR4383_i), EC 4.1.1.49
   CO(2) + ADP + phosphoenolpyruvate <-> ATP + oxaloacetate  (intracellular)
   Genes: Echvi_2957 or Echvi_3727

6. (S)-malate:NAD+ oxidoreductase (MNXR3464_i), EC 1.1.1.299, 1.1.1.37, 1.1.1.38
   H(+) + NADH(2-) + oxaloacetate <-> NAD(+) + (S)-malate  (intracellular)
   Genes: Echvi_2076

7. (S)-malate hydro-lyase (fumarate-forming) (MNXR2338_i), EC 4.2.1.2
   H2O + fumarate(2-) <-> (S)-malate  (intracellular)
   Genes: Echvi_1329

8. (S)-Malate:NADP+ oxidoreductase(oxaloacetate-decarboxylating) (MNXR3471_i), EC 1.1.1.38, 1.1.1.39, 1.1.1.40, 4.1.1.3
   CO(2) + pyruvate + NADPH <-> NADP(+) + (S)-malate  (intracellular)
   Genes: Echvi_4081

9. (S)-malate:NAD+ oxidoreductase (decarboxylating) (MNXR3470_i), EC 1.1.1.38, 1.1.1.39, 1.1.1.40, 4.1.1.3
   NAD(+) + (S)-malate <-> NADH(2-) + CO(2) + pyruvate  (intracellular)
   Genes: Echvi_4081

10. phosphate:oxaloacetate carboxy-lyase (adding phosphate;phosphoenolpyruvate-forming) (MNXR4381_i), EC 4.1.1.31
   H(+) + oxaloacetate + phosphate <-> CO(2) + H2O + phosphoenolpyruvate  (intracellular)
   Genes: Echvi_3727 or Echvi_2957

11. pyruvate:ferredoxin 2-oxidoreductase (CoA-acetylating) (MNXR56605_i), EC 1.2.7.-, 1.2.7.1
   H(+) + CO(2) + reduced ferredoxin + acetyl-CoA(4-) <-> CoA + oxidized ferredoxin + pyruvate  (intracellular)
   Genes: Echvi_0770 or Echvi_1221 or Echvi_3823 or Echvi_3886 or Echvi_4609

12. ATP:pyruvate 2-O-phosphotransferase (MNXR4545_i), EC 2.7.1.40
   pyruvate + ATP <-> H(+) + ADP + phosphoenolpyruvate  (intracellular)
   Genes: Echvi_2317 or Echvi_0995

13. NTP:pyruvate O2-phosphotransferase (MNXR15015_i), EC 2.7.1.40
   pyruvate + ribonucleoside triphosphate <-> ribonucleoside diphosphate + phosphoenolpyruvate  (intracellular)
   Genes: Echvi_2317

14. GTP:oxaloacetate carboxy-lyase (adding GTP;phosphoenolpyruvate-forming) (MNXR55831_i), EC 4.1.1.32
   H(+) + oxaloacetate + GTP <-> CO(2) + GDP(2-) + phosphoenolpyruvate  (intracellular)
   Genes: Echvi_2957 or Echvi_3727

15. ITP:oxaloacetate carboxy-lyase (adding ITP; phosphoenolpyruvate-forming) (MNXR57656_i), EC 4.1.1.32, 4.1.1.49
   H(+) + CO(2) + phosphoenolpyruvate + IDP <-> ITP(3-) + oxaloacetate  (intracellular)
   Genes: Echvi_2957 or Echvi_3727

16. (S)-malate:NADP+ oxidoreductase (MNXR3468_i), EC 1.1.1.299, 1.1.1.82
   H(+) + oxaloacetate + NADPH <-> NADP(+) + (S)-malate  (intracellular)
   Genes: Echvi_2076

17. Acetaldehyde:NADP+ oxidoreductase (MNXR658_i), EC 1.2.1.3, 1.2.1.4, 1.2.1.5
   H2O + NADP(+) + acetaldehyde <-> 2 H(+) + acetate + NADPH  (intracellular)
   Genes: Echvi_0481

18. Acetaldehyde:NAD+ oxidoreductase (MNXR657_i), EC 1.17.1.4, 1.2.1.18, 1.2.1.19, 1.2.1.21, 1.2.1.22, 1.2.1.24, 1.2.1.28, 1.2.1.3, 1.2.1.31, 1.2.1.32, 1.2.1.36, 1.2.1.39, 1.2.1.41, 1.2.1.46, 1.2.1.47, 1.2.1.48, 1.2.1.5, 1.2.1.69, 1.2.1.8, 1.5.1.12
   H2O + acetaldehyde + NAD(+) <-> 2 H(+) + NADH(2-) + acetate  (intracellular)
   Genes: Echvi_0481

19. ATP:acetate adenylyltransferase (MNXR56306_i), EC 6.2.1.1
   H(+) + acetate + ATP <-> diphosphate(3-) + acetyl AMP  (intracellular)
   Genes: Echvi_1268

20. acetyl adenylate:CoA acetyltransferase (MNXR56276_i), EC 6.2.1.1
   H(+) + AMP + acetyl-CoA(4-) <-> CoA + acetyl AMP  (intracellular)
   Genes: Echvi_1268

21. Acetyl phosphate phosphohydrolase (MNXR461_i), EC 3.6.1.7
   H2O + acetyl phosphate(2-) <-> H(+) + acetate + phosphate  (intracellular)
   Genes: Echvi_1607

22. Acetate:CoA ligase (ADP-forming) (MNXR9724_i), EC 6.2.1.13
   CoA + acetate + ATP <-> acetyl-CoA(4-) + ADP + phosphate  (intracellular)
   Genes: Echvi_1268

23. acetyl-CoA:3-methyl-2-oxobutanoate C-acetyltransferase (thioester-hydrolysing, carboxymethyl-forming) (MNXR3135_i), EC 2.3.3.13, 4.1.3.12
   H2O + acetyl-CoA(4-) + 3-methyl-2-oxobutanoate <-> H(+) + CoA + (2S)-2-isopropylmalate(2-)  (intracellular)
   Genes: Echvi_3833

24. Acetyl-CoA:carbon-dioxide ligase (ADP-forming) (MNXR358_i), EC 6.4.1.2
   H(+) + malonyl-CoA(5-) + ADP + phosphate <-> acetyl-CoA(4-) + ATP + bicarbonate  (intracellular)
   Genes: Echvi_0190 or Echvi_0191 or Echvi_0763 or Echvi_3359

25. Acetyl-CoA:formate C-acetyltransferase (MNXR4175_i), EC 1.97.1.4, 2.3.1.54
   CoA + pyruvate <-> acetyl-CoA(4-) + formate  (intracellular)
   Genes: Echvi_0770 or Echvi_1221 or Echvi_3823 or Echvi_3886 or Echvi_4609

26. enzyme N6-(dihydrolipoyl)lysine:NAD+ oxidoreductase (MNXR60456_i), EC 1.8.1.4
   H(+) + NADH(2-) + Enzyme N6-(lipoyl)lysine <-> dihydrolipoylprotein + NAD(+)  (intracellular)
   Genes: Echvi_0770 or Echvi_4609 or Echvi_0772 or Echvi_0773 or Echvi_2446 or Echvi_1750 or Echvi_1221 or Echvi_3823 or Echvi_3886

27. (R)-Lactate:NAD+ oxidoreductase (MNXR3212_i), EC 1.1.1.28
   H(+) + NADH(2-) + pyruvate <-> (R)-lactate + NAD(+)  (intracellular)
   Genes: Echvi_3161 or Echvi_3936

28. (R)-Lactaldehyde:NAD+ oxidoreductase (MNXR646_i), EC 1.1.1.21, 1.1.1.78, 1.1.1.79
   H(+) + NADH(2-) + methylglyoxal <-> NAD(+) + (R)-lactaldehyde  (intracellular)
   Genes: Echvi_3471

29. ATP:pyruvate,water phosphotransferase (MNXR4414_i), EC 2.7.9.2
   H2O + pyruvate + ATP <-> 2 H(+) + AMP + phosphoenolpyruvate + phosphate  (intracellular)
   Genes: Echvi_2317

30. Succinate:ubiquinone oxidoreductase (MNXR35686_i), EC 1.3.5.1
   succinate(2-) + Ubiquinone <-> Ubiquinol + fumarate(2-)  (intracellular)
   Genes: Echvi_2794 or Echvi_2795 or Echvi_2796

Genes: Echvi_0481, Echvi_1221, Echvi_3823, Echvi_2056, Echvi_2057, Echvi_0770, Echvi_3886, Echvi_4609, Echvi_2317, Echvi_0995, Echvi_0772, Echvi_0773, Echvi_2446, Echvi_1750, Echvi_2957, Echvi_3727, Echvi_1329, Echvi_2076, Echvi_3705, Echvi_3833, Echvi_3161, Echvi_3936, Echvi_4081, Echvi_1268, Echvi_0190, Echvi_0191, Echvi_0763, Echvi_3359, Echvi_3471, Echvi_1607, Echvi_2794, Echvi_2795, Echvi_2796